guanosine nucleotides degradation III in an organism or community that the file does not name
Subsystem of bin_196 (David-Lee86/min-com-choc), a genome-scale metabolic model of an organism or community that the file does not name. It holds 4 reactions and 6 genes.

1. Guanosine 5'-monophosphate phosphohydrolase
   GMP + H2O => guanosine + phosphate  (cytosol)
   Genes: (bin_196_contig74_1_222_-) or (bin_196_contig27_5911_6663_-) or (bin_196_contig3_4375_4806_+) or (bin_196_contig17_775_1446_+) or (bin_196_contig3_4044_4439_+)

2. guanosine:orthophosphate ribosyltransferase
   guanosine + phosphate <=> guanine + α-D-ribose-1-phosphate  (cytosol)
   Genes: bin_196_contig96_2961_3254_-

3. Guanine aminohydrolase
   H+ + H2O + guanine => ammonium + xanthine  (cytosol)

4. xanthine:NAD+ oxidoreductase
   xanthine + NAD+ + H2O <=> urate + NADH + H+  (cytosol)